AGORA2 Shigella sonnei str Moseley: Propanoate metabolism
Organism: Shigella sonnei str Moseley
8 reactions and 12 genes.

1. S Propane 1 2 diol dehydratase, EC 4.2.1.28
   (S)-propane-1,2-diol → H2O + Propanal  (cytosol)
   Genes: BE03_RS12400 or BE03_RS12390 or BE03_RS12395

2. Acetoacetyl Coenzyme A:Acetate Coa-Transferase, EC 6.2.1.16
   Acetoacetate + ATP + CoA → Acetoacetyl-CoA + AMP + Diphosphate  (cytosol)
   Genes: unknown gene and BE03_RS16195

3. 2-Methylisocitrate Dehydratase, EC 4.2.1.99
   (Z)-but-2-ene-1,2,3-tricarboxylate + H2O ⇌ (2S,3R)-3-hydroxybutane-1,2,3-tricarboxylate  (cytosol)
   Genes: BE03_RS13390

4. Methylmalonyl-CoA mutase, EC 5.4.99.2
   Succinyl-CoA ⇌ (R)-methylmalonyl-CoA(5-)  (cytosol)
   Genes: BE03_RS07455

5. 2-Oxobutanoate formate lyase, EC 2.3.1.54
   2-Oxobutanoate + CoA → Formate + Propanoyl-CoA  (cytosol)
   Genes: (BE03_RS18860 or BE03_RS06490) or BE03_RS06490

6. Phosphate acetyltransferase, EC 2.3.1.8
   phosphate + Propanoyl-CoA → CoA + Propanoyl phosphate  (cytosol)
   Genes: BE03_RS11005

7. Propionate kinase, EC 2.7.2.1
   ADP + Propanoyl phosphate ⇌ ATP + Propionate  (cytosol)
   Genes: (BE03_RS11010 or BE03_RS06485) or BE03_RS06485

8. Acetate Coenzyme A Ligase (ADP-Forming), EC 6.2.1.13
   ATP + CoA + Propionate → ADP + phosphate + Propanoyl-CoA  (cytosol)
   Genes: BE03_RS01105 and unknown gene

Genes: BE03_RS12400, BE03_RS12390, BE03_RS12395, BE03_RS16195, BE03_RS01105, BE03_RS13390, BE03_RS07455, BE03_RS18860, BE03_RS06490, BE03_RS11010, BE03_RS06485, BE03_RS11005